Pathway: Starch and sucrose metabolism - Pandoraea pnomenusa
KEGG pathway prb00500
Organism: Pandoraea pnomenusa (Prokaryotes > Bacteria > Betaproteobacteria > Pandoraea)
Derived from the reference map by orthology, which does not show that the pathway is active here.
Class: Metabolism > Carbohydrate metabolism

Reactions:
D-Glucose 1-phosphate => UDP-glucose. UTP + D-Glucose 1-phosphate <=> Diphosphate + UDP-glucose (R00289, EC 2.7.7.9). Catalysed by UTP--glucose-1-phosphate uridylyltransferase: X636_01705.
D-Glucose 1-phosphate <=> D-Glucose 6-phosphate (R08639, EC 5.4.2.2). Catalysed by phosphomannomutase / phosphoglucomutase: X636_06660.
D-Glucose => D-Glucose 6-phosphate. ATP + D-Glucose <=> ADP + D-Glucose 6-phosphate (R00299, EC 2.7.1.2). Catalysed by glucokinase: X636_15980.
alpha,alpha-Trehalose => D-Glucose. alpha,alpha-Trehalose + H2O <=> 2 D-Glucose (R00010, EC 3.2.1.28). Catalysed by alpha,alpha-trehalase: treF (X636_02130).
D-Glucose 6-phosphate <=> D-Fructose 6-phosphate (R00771, EC 5.3.1.9). Catalysed by glucose-6-phosphate isomerase: X636_24240.
UDP-glucose + D-Glucose 6-phosphate => alpha,alpha'-Trehalose 6-phosphate. UDP-glucose + alpha-D-Glucose 6-phosphate <=> UDP + alpha,alpha'-Trehalose 6-phosphate (R02737, EC 2.4.1.15). Catalysed by trehalose 6-phosphate synthase: X636_24100.
alpha,alpha'-Trehalose 6-phosphate => alpha,alpha-Trehalose. alpha,alpha'-Trehalose 6-phosphate + H2O <=> alpha,alpha-Trehalose + Orthophosphate (R02778, EC 3.1.3.12). Catalysed by trehalose 6-phosphate phosphatase: X636_24095.
Cellobiose => D-Glucose. Cellobiose + H2O <=> 2 D-Glucose (R00306, EC 3.2.1.21). Catalysed by beta-glucosidase: X636_14030.
Cellodextrin => Cellobiose + D-Glucose. Cellodextrin + (n-2) H2O <=> (n-2) D-Glucose + Cellobiose (R02887, EC 3.2.1.21). Catalysed by beta-glucosidase: X636_14030.
D-Fructose => D-Fructose 6-phosphate. ATP + D-Fructose <=> ADP + D-Fructose 6-phosphate (R00760, EC 2.7.1.4). Catalysed by fructokinase: X636_15720.
UDP-glucose => Cellulose. UDP-glucose + Cellulose <=> UDP + Cellulose (R02889, EC 2.4.1.12). Catalysed by cellulose synthase (UDP-forming): X636_23830.
beta-D-Glucoside => D-Glucose. beta-D-Glucoside + H2O <=> D-Glucose + ROH (R03527, EC 3.2.1.21). Catalysed by beta-glucosidase: X636_14030.
